Steroid hormone biosynthesis in Bacteroides fragilis CL03T12C07
Subsystem of 997879.7 (emmamglass/PATHGENN), a genome-scale metabolic model of Bacteroides fragilis CL03T12C07. It holds 3 reactions and 3 genes.
The model file names no subsystems; reactions are grouped by the subsystem or pathway that their identifiers have in BiGG, VMH, KEGG or MetaCyc, so a group may be only a fragment of its pathway.
Identifiers like phl:KKY_3091 are KEGG genes, often of other species, which seem to stand in for this genome's matching genes.

reaction | equation | compartment | EC | gene rule | PMID
Estrone 3-sulfate sulfohydrolase | Estrone 3-sulfate + H2O => Estrone + Sulfate + H+ | cytosol | 3.1.6.1, 3.1.6.2 | phl:KKY_3091 or bfr:BF0070 | -
5alpha-pregnane-3,20-dione:NADP+ 5-oxidoreductase | 5alpha-Pregnane-3,20-dione + NADP <=> Progesterone + NADPH + H+ | cytosol | 1.3.1.22, 1.3.1.30 | bfg:BF638R_3566 | -
5alpha-Dihydrodeoxycorticosterone:NADP+ 5-oxidoreductase | DOC + NADPH + H+ <=> Allopregnane-21-ol-3,20-dione + NADP | cytosol | 1.3.1.30 | bfg:BF638R_3566 | -